# Sulfur cycle - Solibacillus silvestris StLB046
KEGG pathway siv01320
Organism: Solibacillus silvestris StLB046 (Prokaryotes > Bacteria > Bacilli > Solibacillus)
Genes are placed on KEGG's reference pathway by orthology. The organism may not use every step.
Class: Pathway map

[Reactions]
- Sulfite => Hydrogen sulfide. Hydrogen sulfide + 3 NADP+ + 3 H2O <=> Sulfite + 3 NADPH + 3 H+ (R00858, EC 1.8.1.2). Catalysed by sulfite reductase (NADPH) flavoprotein alpha-component: SSIL_1294; sulfite reductase (NADPH) hemoprotein beta-component: SSIL_1295.
- Hydrogen sulfide => L-Cysteine. O-Acetyl-L-serine + Hydrogen sulfide <=> L-Cysteine + Acetate (R00897, EC 2.5.1.47). Catalysed by cysteine synthase: SSIL_0010.

[Modules complete in this genome]
- Cysteine biosynthesis, serine => cysteine (M00021)
